One subsystem of lane122s000601_bin.1.o (franciscozorrilla/soil_auxo), a genome-scale metabolic model of an organism or community that the file does not name: 93 reactions and 11 genes.
The model file names no subsystems; reactions are grouped by the subsystem or pathway that their identifiers have in BiGG, VMH, KEGG or MetaCyc, so a group may be only a fragment of its pathway.

- 2-Acyl-sn-glycero-3-phosphoethanolamine (n-C14:0) + ATP + Tetradecanoate (n-C14:0) => AMP + Phosphatidylethanolamine (ditetradecanoyl, n-C14:0) + Diphosphate in the cytosol. 2-acyl-glycerophospho-ethanolamine acyltransferase (n-C14:0), encoded by k141_479281_flag_1_multi_3_0000_len_2793_1.
- 2-Acyl-sn-glycero-3-phosphoethanolamine (n-C16:0) + ATP + Hexadecanoate (n-C16:0) => AMP + Phosphatidylethanolamine (dihexadecanoyl, n-C16:0) + Diphosphate in the cytosol. 2-acyl-glycerophospho-ethanolamine acyltransferase (n-C16:0) (EC 2.3.1.40), encoded by k141_479281_flag_1_multi_3_0000_len_2793_1.
- 2-Acyl-sn-glycero-3-phosphoethanolamine (n-C18:0) + ATP + Octadecanoate (n-C18:0) => AMP + Phosphatidylethanolamine (dioctadecanoyl, n-C18:0) + Diphosphate in the cytosol. 2-acyl-glycerophospho-ethanolamine acyltransferase (n-C18:0) (EC 2.3.1.40), encoded by k141_479281_flag_1_multi_3_0000_len_2793_1.
- 2-Acyl-sn-glycero-3-phosphoethanolamine (n-C18:1) + ATP + Octadecenoate (n-C18:1) => AMP + Phosphatidylethanolamine (dioctadec-11-enoyl, n-C18:1) + Diphosphate in the cytosol. 2-acyl-glycerophospho-ethanolamine acyltransferase (n-C18:1), encoded by k141_479281_flag_1_multi_3_0000_len_2793_1.
- 2-Acyl-sn-glycero-3-phosphoglycerol (n-C14:0) + ATP + Tetradecanoate (n-C14:0) => AMP + Phosphatidylglycerol (ditetradecanoyl, n-C14:0) + Diphosphate in the cytosol. 2-acyl-glycerophospho-glycerol acyltransferase (n-C14:0), encoded by k141_479281_flag_1_multi_3_0000_len_2793_1.
- 2-Acyl-sn-glycero-3-phosphoglycerol (n-C16:0) + ATP + Hexadecanoate (n-C16:0) => AMP + Phosphatidylglycerol (dihexadecanoyl, n-C16:0) + Diphosphate in the cytosol. 2-acyl-glycerophospho-glycerol acyltransferase (n-C16:0), encoded by k141_479281_flag_1_multi_3_0000_len_2793_1.
- 2-Acyl-sn-glycero-3-phosphoglycerol (n-C18:0) + ATP + Octadecanoate (n-C18:0) => AMP + Phosphatidylglycerol (dioctadecanoyl, n-C18:0) + Diphosphate in the cytosol. 2-acyl-glycerophospho-glycerol acyltransferase (n-C18:0), encoded by k141_479281_flag_1_multi_3_0000_len_2793_1.
- 2-Acyl-sn-glycero-3-phosphoglycerol (n-C18:1) + ATP + Octadecenoate (n-C18:1) => AMP + Phosphatidylglycerol (dioctadec-11-enoyl, n-C18:1) + Diphosphate in the cytosol. 2-acyl-glycerophospho-glycerol acyltransferase (n-C18:1), encoded by k141_479281_flag_1_multi_3_0000_len_2793_1.
- Dodecanoyl-ACP (n-C12:0ACP) + H+ + Phosphate => Acyl carrier protein + Dodecanoly-phosphate (n-C12:0) in the cytosol. Acyl-(acyl carrier protein):phosphate acyltransferase (C12:0), encoded by k141_574282_flag_1_multi_4_0000_len_5380_6.
- Dodecanoly-phosphate (n-C12:0) + H2O => Dodecanoate (n-C12:0) + 2 H+ + Phosphate in the cytosol. Acylphosphatase (C12:0), encoded by k141_198540_flag_1_multi_3_0000_len_5137_2.
- 2-Acyl-sn-glycero-3-phosphoethanolamine (n-C12:0) + ATP + Dodecanoate (n-C12:0) => AMP + Phosphatidylethanolamine (didodecanoyl, n-C12:0) + Diphosphate in the cytosol. 2-acyl-glycerophospho-ethanolamine acyltransferase (n-C12:0), encoded by k141_479281_flag_1_multi_3_0000_len_2793_1.
- H+ + Phosphate + Cis-tetradec-7-enoyl-[acyl-carrier protein] (n-C14:1) => Acyl carrier protein + Tetradecanoyl-phosphate (n-C14:1) in the cytosol. Acyl-(acyl carrier protein):phosphate acyltransferase (C14:1), encoded by k141_574282_flag_1_multi_4_0000_len_5380_6.
- H2O + Tetradecanoyl-phosphate (n-C14:1) => 2 H+ + Phosphate + Tetradecenoate (n-C14:1) in the cytosol. Acylphosphatase (C14:1), encoded by k141_198540_flag_1_multi_3_0000_len_5137_2.
- 2-Acyl-sn-glycero-3-phosphoethanolamine (n-C14:1) + ATP + Tetradecenoate (n-C14:1) => AMP + Phosphatidylethanolamine (ditetradec-7-enoyl, n-C14:1) + Diphosphate in the cytosol. 2-acyl-glycerophospho-ethanolamine acyltransferase (n-C14:1), encoded by k141_479281_flag_1_multi_3_0000_len_2793_1.
- 2-Acyl-sn-glycero-3-phosphoglycerol (n-C14:1) + ATP + Tetradecenoate (n-C14:1) => AMP + Phosphatidylglycerol (ditetradec-7-enoyl, n-C14:1) + Diphosphate in the cytosol. 2-acyl-glycerophospho-glycerol acyltransferase (n-C14:1), encoded by k141_479281_flag_1_multi_3_0000_len_2793_1.
- H+ + Cis-hexadec-9-enoyl-[acyl-carrier protein] (n-C16:1) + Phosphate => Acyl carrier protein + Hexadecanoyl-phosphate (n-C16:1) in the cytosol. Acyl-(acyl carrier protein):phosphate acyltransferase (C16:1), encoded by k141_574282_flag_1_multi_4_0000_len_5380_6.
- H2O + Hexadecanoyl-phosphate (n-C16:1) => 2 H+ + Hexadecenoate (n-C16:1) + Phosphate in the cytosol. Acylphosphatase (C16:1), encoded by k141_198540_flag_1_multi_3_0000_len_5137_2.
- 2-Acyl-sn-glycero-3-phosphoethanolamine (n-C16:1) + ATP + Hexadecenoate (n-C16:1) => AMP + Phosphatidylethanolamine (dihexadec-9enoyl, n-C16:1) + Diphosphate in the cytosol. 2-acyl-glycerophospho-ethanolamine acyltransferase (n-C16:1), encoded by k141_479281_flag_1_multi_3_0000_len_2793_1.
- 2-Acyl-sn-glycero-3-phosphoglycerol (n-C16:1) + ATP + Hexadecenoate (n-C16:1) => AMP + Phosphatidylglycerol (dihexadec-9-enoyl, n-C16:1) + Diphosphate in the cytosol. 2-acyl-glycerophospho-glycerol acyltransferase (n-C16:1), encoded by k141_479281_flag_1_multi_3_0000_len_2793_1.
- 1,2-Diacyl-sn-glycerol (didodecanoyl, n-C12:0) + ATP => ADP + H+ + 1,2-didodecanoyl-sn-glycerol 3-phosphate in the cytosol. Diacylglycerol kinase (n-C12:0), encoded by k141_615438_flag_1_multi_3_0000_len_3090_2.
- CTP + H+ + 1,2-didodecanoyl-sn-glycerol 3-phosphate => CDP-1,2-didodecanoylglycerol + Diphosphate in the cytosol. CDP-diacylglycerol synthetase (n-C12:0) (EC 2.7.7.41), encoded by k141_588277_flag_1_multi_4_0000_len_2103_3.
- CDP-1,2-didodecanoylglycerol + Glycerol 3-phosphate => CMP + H+ + Phosphatidylglycerophosphate (didodecanoyl, n-C12:0) in the cytosol. Phosphatidylglycerol synthase (n-C12:0) (EC 2.7.8.5), encoded by k141_100271_flag_1_multi_3_0000_len_2814_4.
- H2O + Phosphatidylglycerophosphate (didodecanoyl, n-C12:0) => Phosphatidylglycerol (didodecanoyl, n-C12:0) + Phosphate in the cytosol. Phosphatidylglycerol phosphate phosphatase (n-C14:0) (EC 3.1.3.27), no gene assigned.
- 1,2-Diacyl-sn-glycerol (ditetradecanoyl, n-C14:0) + ATP => ADP + H+ + 1,2-ditetradecanoyl-sn-glycerol 3-phosphate in the cytosol. Diacylglycerol kinase (n-C14:0), encoded by k141_615438_flag_1_multi_3_0000_len_3090_2.
- CTP + H+ + 1,2-ditetradecanoyl-sn-glycerol 3-phosphate => CDP-1,2-ditetradecanoylglycerol + Diphosphate in the cytosol. CDP-diacylglycerol synthetase (n-C14:0) (EC 2.7.7.41), encoded by k141_588277_flag_1_multi_4_0000_len_2103_3.
- CDP-1,2-ditetradecanoylglycerol + Glycerol 3-phosphate => CMP + H+ + Phosphatidylglycerophosphate (ditetradecanoyl, n-C14:0) in the cytosol. Phosphatidylglycerol synthase (n-C14:0), encoded by k141_100271_flag_1_multi_3_0000_len_2814_4.
- 1,2-Diacyl-sn-glycerol (ditetradec-7-enoyl, n-C14:1) + ATP => ADP + H+ + 1,2-ditetradec-7-enoyl-sn-glycerol 3-phosphate in the cytosol. Diacylglycerol kinase (n-C14:1), encoded by k141_615438_flag_1_multi_3_0000_len_3090_2.
- CTP + H+ + 1,2-ditetradec-7-enoyl-sn-glycerol 3-phosphate => CDP-1,2-ditetradec-7-enoylglycerol + Diphosphate in the cytosol. CDP-diacylglycerol synthetase (n-C14:1) (EC 2.7.7.41), encoded by k141_588277_flag_1_multi_4_0000_len_2103_3.
- CDP-1,2-ditetradec-7-enoylglycerol + Glycerol 3-phosphate => CMP + H+ + Phosphatidylglycerophosphate (ditetradec-7-enoyl, n-C14:1) in the cytosol. Phosphatidylglycerol synthase (n-C14:1), encoded by k141_100271_flag_1_multi_3_0000_len_2814_4.
- 1,2-Diacyl-sn-glycerol (dihexadecanoyl, n-C16:0) + ATP => ADP + H+ + 1,2-dihexadecanoyl-sn-glycerol 3-phosphate in the cytosol. Diacylglycerol kinase (n-C16:0) (EC 2.7.1.107), encoded by k141_615438_flag_1_multi_3_0000_len_3090_2.
- CTP + H+ + 1,2-dihexadecanoyl-sn-glycerol 3-phosphate => CDP-1,2-dihexadecanoylglycerol + Diphosphate in the cytosol. CDP-diacylglycerol synthetase (n-C16:0) (EC 2.7.7.41), encoded by k141_588277_flag_1_multi_4_0000_len_2103_3.
- CDP-1,2-dihexadecanoylglycerol + Glycerol 3-phosphate => CMP + H+ + Phosphatidylglycerophosphate (dihexadecanoyl, n-C16:0) in the cytosol. Phosphatidylglycerol synthase (n-C16:0) (EC 2.7.8.5), encoded by k141_100271_flag_1_multi_3_0000_len_2814_4.
- 1,2-Diacyl-sn-glycerol (dihexadec-9-enoyl, n-C16:1) + ATP => ADP + H+ + 1,2-dihexadec-9-enoyl-sn-glycerol 3-phosphate in the cytosol. Diacylglycerol kinase (n-C16:1), encoded by k141_615438_flag_1_multi_3_0000_len_3090_2.
- CTP + H+ + 1,2-dihexadec-9-enoyl-sn-glycerol 3-phosphate => CDP-1,2-dihexadec-9-enoylglycerol + Diphosphate in the cytosol. CDP-diacylglycerol synthetase (n-C16:1) (EC 2.7.7.41), encoded by k141_588277_flag_1_multi_4_0000_len_2103_3.
- CDP-1,2-dihexadec-9-enoylglycerol + Glycerol 3-phosphate => CMP + H+ + Phosphatidylglycerophosphate (dihexadec-9-enoyl, n-C16:1) in the cytosol. Phosphatidylglycerol synthase (n-C16:1) (EC 2.7.8.5), encoded by k141_100271_flag_1_multi_3_0000_len_2814_4.
- 1,2-Diacyl-sn-glycerol (dioctadecanoyl, n-C18:0) + ATP => ADP + H+ + 1,2-dioctadecanoyl-sn-glycerol 3-phosphate in the cytosol. Diacylglycerol kinase (n-C18:0), encoded by k141_615438_flag_1_multi_3_0000_len_3090_2.
- CTP + H+ + 1,2-dioctadecanoyl-sn-glycerol 3-phosphate => CDP-1,2-dioctadecanoylglycerol + Diphosphate in the cytosol. CDP-diacylglycerol synthetase (n-C18:0) (EC 2.7.7.41), encoded by k141_588277_flag_1_multi_4_0000_len_2103_3.
- CDP-1,2-dioctadecanoylglycerol + Glycerol 3-phosphate => CMP + H+ + Phosphatidylglycerophosphate (dioctadecanoyl, n-C18:0) in the cytosol. Phosphatidylglycerol synthase (n-C18:0) (EC 2.7.8.5), encoded by k141_100271_flag_1_multi_3_0000_len_2814_4.
- 1,2-Diacyl-sn-glycerol (dioctadec-11-enoyl, n-C18:1) + ATP => ADP + H+ + 1,2-dioctadec-11-enoyl-sn-glycerol 3-phosphate in the cytosol. Diacylglycerol kinase (n-C18:1), encoded by k141_615438_flag_1_multi_3_0000_len_3090_2.
- CTP + H+ + 1,2-dioctadec-11-enoyl-sn-glycerol 3-phosphate => CDP-1,2-dioctadec-11-enoylglycerol + Diphosphate in the cytosol. CDP-diacylglycerol synthetase (n-C18:1) (EC 2.7.7.41), encoded by k141_588277_flag_1_multi_4_0000_len_2103_3.
- CDP-1,2-dioctadec-11-enoylglycerol + Glycerol 3-phosphate => CMP + H+ + Phosphatidylglycerophosphate (dioctadec-11-enoyl, n-C18:1) in the cytosol. Phosphatidylglycerol synthase (n-C18:1) (EC 2.7.8.5), encoded by k141_100271_flag_1_multi_3_0000_len_2814_4.
- 2-dodecanoyl-sn-glycerol 3-phosphate + H2O => Dodecanoate (n-C12:0) + Glycerol 3-phosphate + 2 H+ in the cytosol. Lysophospholipase L2 (2-acylglycerophosphotidate, n-C12:0) (EC 3.1.1.5), encoded by k141_197243_flag_1_multi_3_0000_len_2126_3.
- Dodecanoyl-ACP (n-C12:0ACP) + Glycerol 3-phosphate => 1-dodecanoyl-sn-glycerol 3-phosphate + Acyl carrier protein in the cytosol. Glycerol-3-phosphate acyltransferase (C12:0) (EC 2.3.1.15), encoded by k141_569888_flag_1_multi_3_0000_len_2137_1 or (k141_569888_flag_1_multi_3_0000_len_2137_1 and k141_574282_flag_1_multi_4_0000_len_5380_6).
- 1-dodecanoyl-sn-glycerol 3-phosphate + Dodecanoyl-ACP (n-C12:0ACP) => Acyl carrier protein + 1,2-didodecanoyl-sn-glycerol 3-phosphate in the cytosol. 1-tetradecanoyl-sn-glycerol 3-phosphate O-acyltransferase (n-C12:0) (EC 2.3.1.51), encoded by k141_666628_flag_1_multi_3_0000_len_5232_1.
- Glycerol 3-phosphate + Cis-tetradec-7-enoyl-[acyl-carrier protein] (n-C14:1) => 1-tetradec-7-enoyl-sn-glycerol 3-phosphate + Acyl carrier protein in the cytosol. Glycerol-3-phosphate acyltransferase (C14:1) (EC 2.3.1.15), encoded by k141_569888_flag_1_multi_3_0000_len_2137_1 or (k141_569888_flag_1_multi_3_0000_len_2137_1 and k141_574282_flag_1_multi_4_0000_len_5380_6).
- 1-tetradec-7-enoyl-sn-glycerol 3-phosphate + Cis-tetradec-7-enoyl-[acyl-carrier protein] (n-C14:1) => Acyl carrier protein + 1,2-ditetradec-7-enoyl-sn-glycerol 3-phosphate in the cytosol. 1-tetradec-7-enoyl-sn-glycerol 3-phosphate O-acyltransferase (n-C14:1) (EC 2.3.1.51), encoded by k141_666628_flag_1_multi_3_0000_len_5232_1.
- Glycerol 3-phosphate + Cis-hexadec-9-enoyl-[acyl-carrier protein] (n-C16:1) => 1-hexadec-9-enoyl-sn-glycerol 3-phosphate + Acyl carrier protein in the cytosol. Glycerol-3-phosphate acyltransferase (C16:1) (EC 2.3.1.15), encoded by k141_569888_flag_1_multi_3_0000_len_2137_1 or (k141_569888_flag_1_multi_3_0000_len_2137_1 and k141_574282_flag_1_multi_4_0000_len_5380_6).
- 1-hexadec-9-enoyl-sn-glycerol 3-phosphate + Cis-hexadec-9-enoyl-[acyl-carrier protein] (n-C16:1) => Acyl carrier protein + 1,2-dihexadec-9-enoyl-sn-glycerol 3-phosphate in the cytosol. 1-hexadec-7-enoyl-sn-glycerol 3-phosphate O-acyltransferase (n-C16:1) (EC 2.3.1.51), encoded by k141_666628_flag_1_multi_3_0000_len_5232_1.
- 2-tetradec-7-enoyl-sn-glycerol 3-phosphate + H2O => Glycerol 3-phosphate + 2 H+ + Tetradecenoate (n-C14:1) in the cytosol. Lysophospholipase L2 (2-acylglycerophosphotidate, n-C14:1) (EC 3.1.1.5), encoded by k141_197243_flag_1_multi_3_0000_len_2126_3.
- 2-hexadec-9-enoyl-sn-glycerol 3-phosphate + H2O => Glycerol 3-phosphate + 2 H+ + Hexadecenoate (n-C16:1) in the cytosol. Lysophospholipase L2 (2-acylglycerophosphotidate, n-C16:1), encoded by k141_197243_flag_1_multi_3_0000_len_2126_3.
- 2-Acyl-sn-glycero-3-phosphoglycerol (n-C14:1) + H2O => Glycerophosphoglycerol + H+ + Tetradecenoate (n-C14:1) in the cytosol. Lysophospholipase L2 (2-acylglycerophosphoglycerol, n-C14:1), encoded by k141_197243_flag_1_multi_3_0000_len_2126_3.
- Glycerophosphoglycerol + H2O => Glycerol 3-phosphate + Glycerol + H+ in the cytosol. Glycerophosphodiester phosphodiesterase (Glycerophosphoglycerol) (EC 3.1.4.46), no gene assigned.
- 2-Acyl-sn-glycero-3-phosphoglycerol (n-C16:1) + H2O => Glycerophosphoglycerol + H+ + Hexadecenoate (n-C16:1) in the cytosol. Lysophospholipase L2 (2-acylglycerophosphoglycerol, n-C16:1), encoded by k141_197243_flag_1_multi_3_0000_len_2126_3.
- H2O + 1,2-ditetradec-7-enoyl-sn-glycerol 3-phosphate => 1,2-Diacyl-sn-glycerol (ditetradec-7-enoyl, n-C14:1) + Phosphate in the periplasm. Phosphatidate phosphatase (periplasmic, n-C14:1), no gene assigned.
- H2O + 1,2-dihexadec-9-enoyl-sn-glycerol 3-phosphate => 1,2-Diacyl-sn-glycerol (dihexadec-9-enoyl, n-C16:1) + Phosphate in the periplasm. Phosphatidate phosphatase (periplasmic, n-C16:1), no gene assigned.
- H2O + Phosphatidylglycerophosphate (didodecanoyl, n-C12:0) => Phosphatidylglycerol (didodecanoyl, n-C12:0) + Phosphate in the periplasm. Phosphatidylglycerol phosphate phosphatase (periplasm, n-C14:0) (EC 3.1.3.27), no gene assigned.
- 2 Phosphatidylglycerol (didodecanoyl, n-C12:0) <=> Cardiolipin (tetradodecanoyl, n-C12:0) + Glycerol in the periplasm. Cardiolipin synthase (periplasmic, n-C12:0), encoded by k141_504195_flag_1_multi_2_0000_len_1640_1 or k141_637178_flag_1_multi_4_0000_len_4627_6.
- Cardiolipin (tetradodecanoyl, n-C12:0) + H2O => H+ + 1,2-didodecanoyl-sn-glycerol 3-phosphate + Phosphatidylglycerol (didodecanoyl, n-C12:0) in the periplasm. Cardiolipin hydrolase (periplasm, n-C12:0), no gene assigned.
- H2O + 1,2-didodecanoyl-sn-glycerol 3-phosphate => 1,2-Diacyl-sn-glycerol (didodecanoyl, n-C12:0) + Phosphate in the periplasm. Phosphatidate phosphatase (periplasmic, n-C12:0), no gene assigned.
- H2O + 1,2-didodecanoyl-sn-glycerol 3-phosphate => 2-dodecanoyl-sn-glycerol 3-phosphate + Dodecanoate (n-C12:0) in the periplasm. Phospholipase A1 (phosphatidate, n-C12:0) (periplasm) (EC 3.1.1.32), no gene assigned.
- 2 Phosphatidylglycerol (ditetradecanoyl, n-C14:0) <=> Cardiolipin (tetratetradecanoyl, n-C14:0) + Glycerol in the periplasm. Cardiolipin synthase (periplasmic, n-C14:0), encoded by k141_504195_flag_1_multi_2_0000_len_1640_1 or k141_637178_flag_1_multi_4_0000_len_4627_6.
- Cardiolipin (tetratetradecanoyl, n-C14:0) + H2O => H+ + 1,2-ditetradecanoyl-sn-glycerol 3-phosphate + Phosphatidylglycerol (ditetradecanoyl, n-C14:0) in the periplasm. Cardiolipin hydrolase (periplasm, n-C14:0), no gene assigned.
- H2O + 1,2-ditetradecanoyl-sn-glycerol 3-phosphate => 1,2-Diacyl-sn-glycerol (ditetradecanoyl, n-C14:0) + Phosphate in the periplasm. Phosphatidate phosphatase (periplasmic, n-C14:0), no gene assigned.
- H2O + Phosphatidylglycerol (ditetradecanoyl, n-C14:0) => 2-Acyl-sn-glycero-3-phosphoglycerol (n-C14:0) + H+ + Tetradecanoate (n-C14:0) in the periplasm. Phospholipase A1 (phosphatidylglycerol, n-C14:0) (periplasm), no gene assigned.
- 2 Phosphatidylglycerol (dihexadecanoyl, n-C16:0) <=> Cardiolipin (tetrahexadecanoyl, n-C16:0) + Glycerol in the periplasm. Cardiolipin synthase (periplasmic, n-C16:0), encoded by k141_504195_flag_1_multi_2_0000_len_1640_1 or k141_637178_flag_1_multi_4_0000_len_4627_6.
- Cardiolipin (tetrahexadecanoyl, n-C16:0) + H2O => H+ + 1,2-dihexadecanoyl-sn-glycerol 3-phosphate + Phosphatidylglycerol (dihexadecanoyl, n-C16:0) in the periplasm. Cardiolipin hydrolase (periplasm, n-C16:0), no gene assigned.
- H2O + 1,2-dihexadecanoyl-sn-glycerol 3-phosphate => 1,2-Diacyl-sn-glycerol (dihexadecanoyl, n-C16:0) + Phosphate in the periplasm. Phosphatidate phosphatase (periplasmic, n-C16:0) (EC 3.1.3.4), no gene assigned.
- H2O + Phosphatidylglycerol (dihexadecanoyl, n-C16:0) => 2-Acyl-sn-glycero-3-phosphoglycerol (n-C16:0) + H+ + Hexadecanoate (n-C16:0) in the periplasm. Phospholipase A1 (phosphatidylglycerol, n-C16:0) (periplasm), no gene assigned.
- 2 Phosphatidylglycerol (dioctadecanoyl, n-C18:0) <=> Cardiolipin (tetraoctadecanoyl, n-C18:0) + Glycerol in the periplasm. Cardiolipin synthase (periplasmic, n-C18:0), encoded by k141_504195_flag_1_multi_2_0000_len_1640_1 or k141_637178_flag_1_multi_4_0000_len_4627_6.
- Cardiolipin (tetraoctadecanoyl, n-C18:0) + H2O => H+ + 1,2-dioctadecanoyl-sn-glycerol 3-phosphate + Phosphatidylglycerol (dioctadecanoyl, n-C18:0) in the periplasm. Cardiolipin hydrolase (periplasm, n-C18:0), no gene assigned.
- H2O + 1,2-dioctadecanoyl-sn-glycerol 3-phosphate => 1,2-Diacyl-sn-glycerol (dioctadecanoyl, n-C18:0) + Phosphate in the periplasm. Phosphatidate phosphatase (periplasmic, n-C18:0), no gene assigned.
- H2O + Phosphatidylglycerol (dioctadecanoyl, n-C18:0) => 2-Acyl-sn-glycero-3-phosphoglycerol (n-C18:0) + H+ + Octadecanoate (n-C18:0) in the periplasm. Phospholipase A1 (phosphatidylglycerol, n-C18:0) (periplasm), no gene assigned.
- 2 Phosphatidylglycerol (dioctadec-11-enoyl, n-C18:1) <=> Cardiolipin (tetraoctadec-11-enoyl, n-C18:1) + Glycerol in the periplasm. Cardiolipin synthase (periplasmic, n-C18:1), encoded by k141_504195_flag_1_multi_2_0000_len_1640_1 or k141_637178_flag_1_multi_4_0000_len_4627_6.
- Cardiolipin (tetraoctadec-11-enoyl, n-C18:1) + H2O => H+ + 1,2-dioctadec-11-enoyl-sn-glycerol 3-phosphate + Phosphatidylglycerol (dioctadec-11-enoyl, n-C18:1) in the periplasm. Cardiolipin hydrolase (periplasm, n-C18:1), no gene assigned.
- H2O + 1,2-dioctadec-11-enoyl-sn-glycerol 3-phosphate => 1,2-Diacyl-sn-glycerol (dioctadec-11-enoyl, n-C18:1) + Phosphate in the periplasm. Phosphatidate phosphatase (periplasmic, n-C18:1), no gene assigned.
- H2O + Phosphatidylglycerol (dioctadec-11-enoyl, n-C18:1) => 2-Acyl-sn-glycero-3-phosphoglycerol (n-C18:1) + H+ + Octadecenoate (n-C18:1) in the periplasm. Phospholipase A1 (phosphatidylglycerol, n-C18:1) (periplasm), no gene assigned.
- H2O + Phosphatidylglycerophosphate (ditetradecanoyl, n-C14:0) => Phosphatidylglycerol (ditetradecanoyl, n-C14:0) + Phosphate in the periplasm. Phosphatidylglycerol phosphate phosphatase (periplasm, n-C14:0), no gene assigned.
- H2O + Phosphatidylglycerophosphate (ditetradec-7-enoyl, n-C14:1) => Phosphatidylglycerol (ditetradec-7-enoyl, n-C14:1) + Phosphate in the periplasm. Phosphatidylglycerol phosphate phosphatase (periplasm, n-C14:1), no gene assigned.
- H2O + Phosphatidylglycerol (ditetradec-7-enoyl, n-C14:1) => 2-Acyl-sn-glycero-3-phosphoglycerol (n-C14:1) + H+ + Tetradecenoate (n-C14:1) in the periplasm. Phospholipase A1 (phosphatidylglycerol, n-C14:1) (periplasm), no gene assigned.
- H2O + Phosphatidylglycerophosphate (dihexadecanoyl, n-C16:0) => Phosphatidylglycerol (dihexadecanoyl, n-C16:0) + Phosphate in the periplasm. Phosphatidylglycerol phosphate phosphatase (periplasm, n-C16:0) (EC 3.1.3.27), no gene assigned.
- H2O + Phosphatidylglycerophosphate (dihexadec-9-enoyl, n-C16:1) => Phosphatidylglycerol (dihexadec-9-enoyl, n-C16:1) + Phosphate in the periplasm. Phosphatidylglycerol phosphate phosphatase (periplasm, n-C16:1) (EC 3.1.3.27), no gene assigned.
- H2O + Phosphatidylglycerol (dihexadec-9-enoyl, n-C16:1) => 2-Acyl-sn-glycero-3-phosphoglycerol (n-C16:1) + H+ + Hexadecenoate (n-C16:1) in the periplasm. Phospholipase A1 (phosphatidylglycerol, n-C16:1) (periplasm), no gene assigned.
- H2O + Phosphatidylglycerophosphate (dioctadecanoyl, n-C18:0) => Phosphatidylglycerol (dioctadecanoyl, n-C18:0) + Phosphate in the periplasm. Phosphatidylglycerol phosphate phosphatase (periplasm, n-C18:0) (EC 3.1.3.27), no gene assigned.
- H2O + Phosphatidylglycerophosphate (dioctadec-11-enoyl, n-C18:1) => Phosphatidylglycerol (dioctadec-11-enoyl, n-C18:1) + Phosphate in the periplasm. Phosphatidylglycerol phosphate phosphatase (periplasm, n-C18:1) (EC 3.1.3.27), no gene assigned.
- H2O + 1,2-ditetradec-7-enoyl-sn-glycerol 3-phosphate => 2-tetradec-7-enoyl-sn-glycerol 3-phosphate + Tetradecenoate (n-C14:1) in the periplasm. Phospholipase A1 (phosphatidate, n-C14:1) (periplasm) (EC 3.1.1.32), no gene assigned.
- H2O + 1,2-dihexadec-9-enoyl-sn-glycerol 3-phosphate => 2-hexadec-9-enoyl-sn-glycerol 3-phosphate + Hexadecenoate (n-C16:1) in the periplasm. Phospholipase A1 (phosphatidate, n-C16:1) (periplasm), no gene assigned.
- H2O + Phosphatidylethanolamine (didodecanoyl, n-C12:0) => 2-Acyl-sn-glycero-3-phosphoethanolamine (n-C12:0) + Dodecanoate (n-C12:0) + H+ in the periplasm. Phospholipase A1 (phosphatidylethanolamine, n-C12:0) (periplasm), no gene assigned.
- H2O + Phosphatidylethanolamine (ditetradecanoyl, n-C14:0) => 2-Acyl-sn-glycero-3-phosphoethanolamine (n-C14:0) + H+ + Tetradecanoate (n-C14:0) in the periplasm. Phospholipase A1 (phosphatidylethanolamine, n-C14:0) (periplasm), no gene assigned.
- H2O + Phosphatidylethanolamine (ditetradec-7-enoyl, n-C14:1) => 2-Acyl-sn-glycero-3-phosphoethanolamine (n-C14:1) + H+ + Tetradecenoate (n-C14:1) in the periplasm. Phospholipase A1 (phosphatidylethanolamine, n-C14:1) (periplasm), no gene assigned.
- H2O + Phosphatidylethanolamine (dihexadecanoyl, n-C16:0) => 2-Acyl-sn-glycero-3-phosphoethanolamine (n-C16:0) + H+ + Hexadecanoate (n-C16:0) in the periplasm. Phospholipase A1 (phosphatidylethanolamine, n-C16:0) (periplasm) (EC 3.1.1.32), no gene assigned.
- H2O + Phosphatidylethanolamine (dihexadec-9enoyl, n-C16:1) => 2-Acyl-sn-glycero-3-phosphoethanolamine (n-C16:1) + H+ + Hexadecenoate (n-C16:1) in the periplasm. Phospholipase A1 (phosphatidylethanolamine, n-C16:1) (periplasm), no gene assigned.
- H2O + Phosphatidylethanolamine (dioctadecanoyl, n-C18:0) => 2-Acyl-sn-glycero-3-phosphoethanolamine (n-C18:0) + H+ + Octadecanoate (n-C18:0) in the periplasm. Phospholipase A1 (phosphatidylethanolamine, n-C18:0) (periplasm) (EC 3.1.1.32), no gene assigned.
- H2O + Phosphatidylethanolamine (dioctadec-11-enoyl, n-C18:1) => 2-Acyl-sn-glycero-3-phosphoethanolamine (n-C18:1) + H+ + Octadecenoate (n-C18:1) in the periplasm. Phospholipase A1 (phosphatidylethanolamine, n-C18:1) (periplasm), no gene assigned.

Genes: k141_479281_flag_1_multi_3_0000_len_2793_1, k141_574282_flag_1_multi_4_0000_len_5380_6, k141_666628_flag_1_multi_3_0000_len_5232_1, k141_198540_flag_1_multi_3_0000_len_5137_2, k141_504195_flag_1_multi_2_0000_len_1640_1, k141_637178_flag_1_multi_4_0000_len_4627_6, k141_615438_flag_1_multi_3_0000_len_3090_2, k141_588277_flag_1_multi_4_0000_len_2103_3, k141_569888_flag_1_multi_3_0000_len_2137_1, k141_197243_flag_1_multi_3_0000_len_2126_3, k141_100271_flag_1_multi_3_0000_len_2814_4

Subsystem: Glycerophospholipid metabolism